One subsystem of AM_model (Metcalf-Lab/GBScolonization2022), a genome-scale metabolic model of an organism or community that the file does not name: 5 reactions and 5 genes.
The model file names no subsystems; reactions are grouped by the subsystem or pathway that their identifiers have in BiGG, VMH, KEGG or MetaCyc, so a group may be only a fragment of its pathway.

1. Malic enzyme (NAD), EC 1.1.1.39
   L-Malate + NAD+ => CO2 + NADH + Pyruvate  (cytosol)
   Genes: WP_012421129.1

2. Malic enzyme (NADP), EC 1.1.1.40
   L-Malate + NADP+ => CO2 + NADPH + Pyruvate  (cytosol)
   Genes: WP_012421129.1

3. Inorganic diphosphatase, EC 3.6.1.1
   H2O + Diphosphate => H+ + 2 Phosphate  (cytosol)
   Genes: WP_012419623.1 or WP_012420265.1 or WP_087393493.1

4. Inorganic triphosphatase, EC 3.6.1.25
   H2O + Inorganic triphosphate => H+ + Phosphate + Diphosphate  (cytosol)
   Genes: WP_012420265.1 or WP_087393493.1

5. Phosphoenolpyruvate carboxykinase, EC 4.1.1.49
   ATP + Oxaloacetate => ADP + CO2 + Phosphoenolpyruvate  (cytosol)
   Genes: WP_012420250.1

Subsystem: Anaplerotic Reactions